Alanine and Aspartate Metabolism in an organism or community that the file does not name
Subsystem of tarmodel019D (hongzhonglu/AlphaGEM), a genome-scale metabolic model of an organism or community that the file does not name. It holds 6 reactions and 6 genes.
The model file names no subsystems; reactions are grouped by the subsystem or pathway that their identifiers have in BiGG, VMH, KEGG or MetaCyc, so a group may be only a fragment of its pathway.

1. alanine racemase, EC 5.1.1.1
   L-Alanine ⇌ D-Alanine  (cytosol)
   Genes: 3_1966

2. L-asparaginase, EC 3.5.1.38
   L-Asparagine + H2O → L-Aspartate + Ammonium  (cytosol)

3. asparagine synthase (glutamine-hydrolysing), EC 6.3.5.4
   L-Aspartate + ATP + L-Glutamine + H2O → AMP + L-Asparagine + L-Glutamate + H+ + Diphosphate  (cytosol)
   Genes: 3_4447

4. aspartate transaminase, EC 2.6.1.1
   2-Oxoglutarate + L-Aspartate ⇌ L-Glutamate + Oxaloacetate  (cytosol)
   Genes: 3_2073 or 3_2202

5. L-aspartate oxidase, EC 1.4.3.16
   L-Aspartate + H2O + O2 → Hydrogen peroxide + Ammonium + Oxaloacetate  (cytosol)
   Genes: 3_1020

6. aspartate ammonia-lyase, EC 4.3.1.1
   L-Aspartate ⇌ Fumarate + Ammonium  (cytosol)
   Genes: 3_3591